Gonzalez2010_N_pharaonis_metabolism (ankueken/network_reduction_by_balanced_complexes): Glyoxylate and dicarboxylate metabolism
Organism: an organism or community that the file does not name
7 reactions.
The model file names no subsystems; reactions are grouped by the subsystem or pathway that their identifiers have in BiGG, VMH, KEGG or MetaCyc, so a group may be only a fragment of its pathway.

- 10-Formyltetrahydrofolate + H2O → Tetrahydrofolate + Formate + H+ in the intracellular. 3.5.1.10, no gene assigned.
- NAD+ + Formate → CO2 + NADH in the intracellular. 1.2.1.2, no gene assigned.
- Tetrahydrofolate + NAD+ + Glycine → CO2 + NH3 + NADH + 5,10-Methylenetetrahydrofolate + H+ in the intracellular. glycine synthase, no gene assigned.
- CO2 + NH3 + NADH + 5,10-Methylenetetrahydrofolate + H+ → Tetrahydrofolate + NAD+ + Glycine in the intracellular. glycine synthase, no gene assigned.
- Isocitrate → Glyoxylate + Succinate in the intracellular. 4.1.3.1, no gene assigned.
- 2 H2O2 → 2 H2O + Oxygen in the intracellular. Hydorogen-peroxide:hydrogen-peroxide oxidoreductase, no gene assigned.
- CO2 + NADH → NAD+ + Formate in the intracellular. 1.2.1.2, no gene assigned.